Fructose and mannose metabolism in an organism or community that the file does not name
Subsystem of GCF_964249795.1 (pascalaldo/bigg_models_data), a genome-scale metabolic model of an organism or community that the file does not name. It holds 8 reactions and 12 genes.
The model file names no subsystems; reactions are grouped by the subsystem or pathway that their identifiers have in BiGG, VMH, KEGG or MetaCyc, so a group may be only a fragment of its pathway.

1. A6PAG
   ATP + D-Galactose -> ADP + D-Galactose 6-phosphate + H+  (cytosol)
   Genes: CLOINNGCF_964249795_00605

2. A6PAG2
   ATP + Beta D-Galactose -> ADP + D-Galactose 6-phosphate + H+  (cytosol)
   Genes: CLOINNGCF_964249795_00605

3. ABFPT2
   ATP + Beta-D-fructose -> ADP + D-Fructose 6-phosphate + H+  (cytosol)

4. CD6P
   CTP + D-Fructose 6-phosphate -> CDP + D-Fructose 1,6-bisphosphate + H+  (cytosol)
   Genes: CLOINNGCF_964249795_00835

5. ID6P
   D-Fructose 6-phosphate + ITP -> D-Fructose 1,6-bisphosphate + H+ + IDP  (cytosol)
   Genes: CLOINNGCF_964249795_00835

6. UTP:D-fructose-6-phosphate 1-phosphotransferase EC:2.7.1.11
   D-Fructose 6-phosphate + UTP -> D-Fructose 1,6-bisphosphate + H+ + UDP  (cytosol)
   Genes: CLOINNGCF_964249795_00835

7. D Fructose 1 phosphate D glyceraldehyde 3 phosphate lyase, EC 4.1.2.13
   D-Fructose 1-phosphate <-> Dihydroxyacetone phosphate + D-Glyceraldehyde  (cytosol)
   Genes: CLOINNGCF_964249795_04435 or CLOINNGCF_964249795_12900 or CLOINNGCF_964249795_13545 or CLOINNGCF_964249795_13715 or CLOINNGCF_964249795_16335 or CLOINNGCF_964249795_18135 or CLOINNGCF_964249795_18190

8. D sorbitol dehydrogenase  D fructose producing, EC 1.1.1.14, 1.1.1.15
   NAD+ + D-Sorbitol -> D-Fructose + H+ + NADH  (cytosol)
   Genes: CLOINNGCF_964249795_04295 or CLOINNGCF_964249795_11410 or CLOINNGCF_964249795_11645

Genes: CLOINNGCF_964249795_00605, CLOINNGCF_964249795_00835, CLOINNGCF_964249795_04435, CLOINNGCF_964249795_12900, CLOINNGCF_964249795_13545, CLOINNGCF_964249795_13715, CLOINNGCF_964249795_16335, CLOINNGCF_964249795_18135, CLOINNGCF_964249795_18190, CLOINNGCF_964249795_04295, CLOINNGCF_964249795_11410, CLOINNGCF_964249795_11645